Steroid metabolism in Homo sapiens
Subsystem of blankName (saracardoso/Metabolic_Models), a genome-scale metabolic model of Homo sapiens. It holds 73 reactions and 92 genes.

reaction | equation | compartment | EC | gene rule | PMID
MAR01644 | 3alpha,7alpha,12alpha-trihydroxy-5beta-cholest-24-enoyl-CoA + H2O => (24R,25R)3alpha,7alpha,12alpha,24-tetrahydroxy-5beta-cholestanoyl-CoA | mitochondria | 4.2.1.107 | ACAA1 and EHHADH and HSD17B4 | 10709654
MAR01651 | (24R,25R)3alpha,7alpha,12alpha,24-tetrahydroxy-5beta-cholestanoyl-CoA + NAD+ <=> 3alpha,7alpha,12alpha-trihydroxy-5beta-24-oxocholestanoyl-CoA + H+ + NADH | mitochondria | 1.1.1.35, 1.1.1.211 | HSD17B10 and HADHA and HADH | 10709654
MAR01920 | cholesterol-sulfate + H2O => cholesterol + H+ + sulfate | cytosol | 3.1.6.2 | STS | 1606923, 10049998 Closed in the default model.
MAR01924 | cholesterol + STAR => cholesterol-STAR | cytosol | - | STARD7 or STARD8 or STARD13 or STAR or STARD9 or STARD4 or STARD5 or STARD6 or STARD10 | 15897605 Closed in the default model.
MAR01926 | cholesterol-STAR => cholesterol + STAR | mitochondria | - | - | 16973755 Closed in the default model.
MAR01927 | cholesterol + H+ + NADPH + O2 => 22beta-hydroxycholesterol + H2O + NADP+ | mitochondria | 1.14.13.- | COQ6 or CYP2E1 or CYP4V2 | 9578606, 3024157 Closed in the default model.
MAR01928 | 22beta-hydroxycholesterol + H+ + NADPH + O2 => 20alpha,22beta dihydroxycholesterol + H2O + NADP+ | mitochondria | 1.14.15.16 | CYP11A1 | 3024157, 9578606 Closed in the default model.
MAR01929 | 20alpha,22beta dihydroxycholesterol + H+ + NADPH + O2 => 2 H2O + isocaproic-aldehyde + NADP+ + pregnenolone | mitochondria | 1.14.15.16 | CYP11A1 | 9578606, 3024157 Closed in the default model.
MAR07935 | cholesterol + H+ + NADPH + 2 O2 => 2 H2O + isocaproic-aldehyde + NADP+ + pregnenolone | mitochondria | 1.14.15.6 | CYP11A1 | -
Formation of 21-hydroxypregnenolone | H+ + NADPH + O2 + pregnenolone => 21-hydroxypregnenolone + H2O + NADP+ | cytosol | 1.14.99.10 | CYP21A2 | - Closed in the default model.
Formation of 11-deoxycorticosterone | 21-hydroxypregnenolone + NAD+ => 11-deoxycorticosterone + H+ + NADH | cytosol | 1.1.1.145, 5.3.3.1 | HSD3B1 or HSD3B2 | - Closed in the default model.
MAR01948 | 17alpha-hydroxypregnenolone + H+ + NADPH + O2 => 17alpha,21-dihydroxypregnenolone + H2O + NADP+ | cytosol | 1.14.99.10 | CYP21A2 | - Closed in the default model.
MAR01949 | 17alpha,21-dihydroxypregnenolone + NAD+ => 11-deoxycortisol + H+ + NADH | cytosol | 1.1.1.145, 5.3.3.1 | HSD3B1 or HSD3B2 | - Closed in the default model.
MAR01990 | cortisol + H2O + NADP+ => 21-deoxycortisol + H+ + NADPH + O2 | cytosol | 1.14.99.10 | CYP21A2 | - Closed in the default model.
MAR01991 | 21-deoxycortisol + H2O + NADP+ => 11beta-hydroxyprogesterone + H+ + NADPH + O2 | cytosol | 1.14.99.9 | CYP17A1 | - Closed in the default model.
MAR01992 | 11beta-hydroxyprogesterone + H+ + NADPH + O2 => corticosterone + H2O + NADP+ | cytosol | 1.14.99.10 | CYP21A2 | -
MAR02003 | 3alpha-hydroxy-5alpha-pregnan-20-one + NADP+ <=> 5alpha-pregnane-3,20-dione + H+ + NADPH | cytosol | 1.1.1.213 | AKR1C2 or AKR1C1 or AKR1C3 or AKR1C4 | -
MAR02002 | 5alpha-pregnane-3,20-dione + NADP+ <=> H+ + NADPH + progesterone | cytosol | 1.3.1.30 | SRD5A3 or SRD5A1 or SRD5A2 | -
MAR01993 | H+ + NADPH + O2 + progesterone => 11beta-hydroxyprogesterone + H2O + NADP+ | cytosol | 1.14.15.4 | CYP11B1 or CYP11B2 | -
MAR02007 | H+ + NADPH + O2 + progesterone => 11-deoxycorticosterone + H2O + NADP+ | cytosol | 1.14.99.10 | CYP21A2 | 3487786, 3038528
MAR07976 | H+ + NADPH + progesterone => 20alpha-hydroxy-4-pregnen-3-one + NADP+ | cytosol | - | AKR1C1 | -
MAR10066 | 20alpha-hydroxy-4-pregnen-3-one + NAD+ => H+ + NADH + progesterone | cytosol | - | AKR1C1 | 11013348, 6935192, 10557352, 8172618 Closed in the default model.
MAR02004 | 5alpha-pregnane-3,20-dione + H+ + NADH <=> allopregnanolone + NAD+ | cytosol | 1.1.1.50 | AKR1C4 | 12416991
MAR02005 | allopregnanolone + H+ + NADH + O2 => 21-hydroxyallopregnanolone + H2O + NAD+ | cytosol | 1.14.99.10 | CYP21A2 | 12376740
MAR02009 | 11-deoxycorticosterone + H+ + NADPH + O2 => corticosterone + H2O + NADP+ | mitochondria | 1.14.15.4 | CYP11B1 or CYP11B2 | 2592361, 1741400 Closed in the default model.
MAR02010 | corticosterone + H+ + NADPH + O2 => 18-hydroxycorticosterone + H2O + NADP+ | mitochondria | 1.14.15.5 | CYP11B2 | 2592361, 2256920 Closed in the default model.
MAR02011 | 18-hydroxycorticosterone + H+ + NADPH + O2 => aldosterone + 2 H2O + NADP+ | mitochondria | 1.14.15.5 | CYP11B2 | 2592361, 2256920 Closed in the default model.
MAR04766 | bilirubin + 2 UDP-glucuronate => bilirubin-bisglucuronoside + 2 UDP | endoplasmic reticulum | 2.4.1.17 | UGT2B10 or UGT2A3 or UGT2B28 or UGT3A1 or UGT2B4 or UGT1A6 or UGT3A2 or UGT2B7 or UGT2A1 or UGT2B15 or UGT2B17 or UGT2B11 or UGT1A5 or UGT1A9 or UGT1A1 or UGT1A8 or UGT1A10 or UGT1A3 or UGT1A7 or UGT1A4 | 10575553, 12920162, 16399341 Closed in the default model.
MAR06795 | 2 3,5-diiodo-L-tyrosine + H2O2 => dehydroalanine + 2 H2O + thyroxine | cytosol | 1.11.1.8 | TPO | - Closed in the default model.
MAR06796 | 3,5-diiodo-L-tyrosine + 3-iodo-L-tyrosine + H2O2 => dehydroalanine + 2 H2O + triiodothyronine | cytosol | 1.11.1.8 | TPO | -
MAR07930 | NAD+ + pregnenolone => H+ + NADH + progesterone | cytosol | 5.3.3.1 | HSD3B1 or HSD3B2 | - Closed in the default model.
MAR07934 | 11-deoxycorticosterone + H+ + NADPH + 2 O2 => aldosterone + 2 H2O + NADP+ | mitochondria | 1.14.15.5 | CYP11B2 | -
MAR07936 | 17alpha-hydroxypregnenolone + H+ + NADPH + 0.5 O2 => acetaldehyde + dehydroepiandrosterone + H2O + NADP+ | endoplasmic reticulum | 1.14.99.9 | CYP17A1 | - Closed in the default model.
MAR07954 | dehydroepiandrosterone + NAD+ => 4-androstene-3,17-dione + H+ + NADH | endoplasmic reticulum | 5.3.3.1 | HSD3B1 or HSD3B2 | - Closed in the default model.
MAR07940 | 4-androstene-3,17-dione + NADPH + 2 O2 => estrone + formate + 2 H2O + NADP+ | endoplasmic reticulum | - | CYP3A43 or CYP2D6 or CYP3A5 or CYP2C18 or CYP2E1 or CYP2J2 or CYP19A1 or CYP1B1 or CYP2C9 or CYP2C8 or CYP1A1 or CYP1A2 or CYP4B1 or CYP2U1 or CYP3A4 or CYP3A7 or CYP2S1 or CYP4F11 or CYP4Z1 or CYP4F12 or CYP4X1 or CYP4F8 or CYP2B6 or CYP2F1 or CYP2A13 or CYP2A7 or CYP2A6 or CYP3A7-CYP3A51P | - Closed in the default model.
MAR07962 | estrone + UDP-glucuronate => estrone-glucuronide + UDP | endoplasmic reticulum | 2.4.1.17 | UGT1A1 or UGT1A8 or UGT1A10 | - Closed in the default model.
MAR07968 | estrone + H+ + NADH => estradiol-17beta + NAD+ | endoplasmic reticulum | 1.1.1.62, 1.1.1.64 | HSD17B6 or HSD17B2 or HSD17B1 or HSD17B7 or HSD17B12 or HSD17B11 or HSD17B8 | - Closed in the default model.
MAR07648 | estradiol-17beta + UDP-glucuronate => estradiol-17beta 3-glucuronide + UDP | endoplasmic reticulum | 2.4.1.17 | UGT2B10 or UGT2A3 or UGT2B28 or UGT3A1 or UGT2B4 or UGT1A6 or UGT3A2 or UGT2B7 or UGT2A1 or UGT2B15 or UGT2B17 or UGT2B11 or UGT1A5 or UGT1A9 or UGT1A1 or UGT1A8 or UGT1A10 or UGT1A3 or UGT1A7 or UGT1A4 | -
ESTRr | estradiol-17beta + H+ + NADPH + O2 => estriol + H2O + NADP+ | endoplasmic reticulum | - | - | - Closed in the default model.
MAR07984 | estriol + UDP-glucuronate => 16-glucuronide-estriol + UDP | endoplasmic reticulum | 2.4.1.17 | UGT2B28 or UGT2B4 or UGT1A1 or UGT1A8 or UGT1A10 | - Closed in the default model.
MAR02041 | estrone [endoplasmic reticulum] + H+ [cytosol] + NADPH [endoplasmic reticulum] => estradiol-17beta [endoplasmic reticulum] + NADP+ [endoplasmic reticulum] | several | 1.1.1.62, 1.1.1.64 | HSD17B6 or HSD17B2 or HSD17B1 or HSD17B7 or HSD17B12 or HSD17B11 or HSD17B8 | 19027824 Closed in the default model.
Testicular 17-Beta-Hydroxysteroid Dehydrogenase | estrone + H+ + NADPH => estradiol-17beta + NADP+ | endoplasmic reticulum | 1.1.1.62 | HSD17B7 | 12732193
MAR07955 | 4-androstene-3,17-dione + H+ + NADH => NAD+ + testosterone | endoplasmic reticulum | 1.1.1.239 | HSD17B6 or HSD17B2 or HSD17B8 | - Closed in the default model.
MAR07941 | NADPH + 2 O2 + testosterone => estradiol-17beta + formate + 2 H2O + NADP+ | endoplasmic reticulum | - | CYP3A43 or CYP2D6 or CYP3A5 or CYP2C18 or CYP2E1 or CYP2J2 or CYP19A1 or CYP1B1 or CYP2C9 or CYP2C8 or CYP1A1 or CYP1A2 or CYP4B1 or CYP2U1 or CYP3A4 or CYP3A7 or CYP2S1 or CYP4F11 or CYP4Z1 or CYP4F12 or CYP4X1 or CYP4F8 or CYP2B6 or CYP2F1 or CYP2A13 or CYP2A7 or CYP2A6 or CYP3A7-CYP3A51P | - Closed in the default model.
MAR07957 | H+ + NADPH + O2 + testosterone => 19-hydroxytestosterone + H2O + NADP+ | endoplasmic reticulum | 1.14.14.1 | CYP3A43 or CYP2D6 or CYP3A5 or CYP2C18 or CYP2E1 or CYP2J2 or CYP19A1 or CYP1B1 or CYP2C9 or CYP2C8 or CYP1A1 or CYP1A2 or CYP4B1 or CYP2U1 or CYP3A4 or CYP3A7 or CYP2C19 or CYP2S1 or CYP4F11 or CYP4Z1 or CYP4F12 or CYP4X1 or CYP4F8 or CYP2B6 or CYP2F1 or CYP2A13 or CYP2A7 or CYP2A6 or CYP3A7-CYP3A51P | - Closed in the default model.
MAR07958 | H+ + NADPH + O2 + testosterone => 6beta-hydroxytestosterone + H2O + NADP+ | endoplasmic reticulum | 1.14.14.1 | CYP3A7 or CYP3A7-CYP3A51P | - Closed in the default model.
MAR07959 | testosterone + UDP-glucuronate => testosterone glucuronide + UDP | endoplasmic reticulum | 2.4.1.17 | UGT2B28 or UGT2B7 or UGT2B17 or UGT1A1 or UGT1A8 or UGT1A10 | - Closed in the default model.
MAR07939 | 17alpha-hydroxypregnenolone + NAD+ => 17alpha-hydroxyprogesterone + H+ + NADH | endoplasmic reticulum | 5.3.3.1 | HSD3B1 or HSD3B2 | - Closed in the default model.
MAR07928 | 17alpha-hydroxyprogesterone + H+ + NADPH + O2 => 11-deoxycortisol + H2O + NADP+ | endoplasmic reticulum | 1.14.99.10 | CYP21A2 | -
MAR07938 | 17alpha-hydroxyprogesterone + H+ + NADPH + 0.5 O2 => 4-androstene-3,17-dione + acetaldehyde + H2O + NADP+ | endoplasmic reticulum | 1.14.99.9 | CYP17A1 | - Closed in the default model.
MAR07942 | cortisone + H+ + NADPH <=> cortisol + NADP+ | endoplasmic reticulum | 1.1.1.146 | HSD11B1 | -
MAR07943 | cortisone + H+ + NADH <=> cortisol + NAD+ | endoplasmic reticulum | 1.1.1.- | HSD11B2 | -
RE2768R | cortisol + H+ + NADPH => 11beta-hydroxyandrost-4-ene-3,17-dione + acetaldehyde + H2O + NADP+ | endoplasmic reticulum | 2.3.1.65 | CYP17A1 | 10049998
MAR07945 | estrone 3-sulfate + H2O => estrone + H+ + sulfate | endoplasmic reticulum | 3.1.6.2 | STS | - Closed in the default model.
MAR07948 | H2O + pregnenolone sulfate => H+ + pregnenolone + sulfate | endoplasmic reticulum | 3.1.6.2 | STS | - Closed in the default model.
MAR07931 | NAD+ + pregnenolone => H+ + NADH + progesterone | endoplasmic reticulum | 5.3.3.1 | HSD3B1 or HSD3B2 | - Closed in the default model.
MAR07932 | H+ + NADPH + O2 + progesterone => 11-deoxycorticosterone + H2O + NADP+ | endoplasmic reticulum | 1.14.99.10 | CYP21A2 | - Closed in the default model.
MAR07937 | H+ + NADPH + O2 + progesterone => 17alpha-hydroxyprogesterone + H2O + NADP+ | endoplasmic reticulum | 1.14.99.9 | CYP17A1 | - Closed in the default model.
MAR07950 | cholesterol-sulfate + H2O => cholesterol + H+ + sulfate | endoplasmic reticulum | 3.1.6.2 | STS | - Closed in the default model.
MAR07952 | dehydroepiandrosterone sulfate + H2O => dehydroepiandrosterone + H+ + sulfate | endoplasmic reticulum | 3.1.6.2 | STS | - Closed in the default model.
MAR07965 | androsterone + UDP-glucuronate => androsterone-glucuronide + UDP | endoplasmic reticulum | 2.4.1.17 | UGT2B28 or UGT2B7 or UGT2B17 or UGT1A1 or UGT1A8 or UGT1A10 | -
MAR07970 | androsterone + H+ + NADPH + 1.5 O2 => 16alpha-hydroxydehydroepiandrosterone + 2 H2O + NADP+ | endoplasmic reticulum | 1.1.1.270 | HSD17B7 | -
MAR07971 | 16alpha-hydroxydehydroepiandrosterone + H+ + NADH => 5alpha-androstane-3,17-dione + H2O + NAD+ | endoplasmic reticulum | 5.3.3.1 | HSD3B1 or HSD3B2 | -
MAR07972 | 16alpha-hydroxydehydroepiandrosterone + H+ + NADPH => 5alpha-androstane-3,17-dione + H2O + NADP+ | endoplasmic reticulum | 5.3.3.1 | HSD3B1 or HSD3B2 | - Closed in the default model.
MAR07973 | 17alpha-hydroxypregnenolone + NAD+ => 17alpha-hydroxyprogesterone + H+ + NADH | cytosol | 5.3.3.1 | HSD3B1 or HSD3B2 | - Closed in the default model.
MAR01989 | 17alpha-hydroxyprogesterone + H+ + NADPH + O2 => 21-deoxycortisol + H2O + NADP+ | cytosol | 1.14.15.4 | CYP11B1 or CYP11B2 | - Closed in the default model.
MAR07974 | 5-alpha-dihydrotestosterone + PAPS => 5alpha-dihydrotestosterone-sulfate + H+ + PAP | cytosol | 2.8.2.14 | SULT2A1 | - Closed in the default model.
MAR07978 | PAPS + testosterone => H+ + PAP + testosterone sulfate | cytosol | 2.8.2.14 | SULT2A1 | - Closed in the default model.
MAR07980 | etiocholanolone + UDP-glucuronate => etiocholan-3alpha-ol-17-one 3-glucuronide + UDP | endoplasmic reticulum | 2.4.1.17 | UGT1A1 or UGT1A8 or UGT1A10 | -
MAR07987 | 5-alpha-dihydrotestosterone + UDP-glucuronate => 5alpha-dihydrotestosterone-glucuronide + UDP | endoplasmic reticulum | 2.4.1.17 | UGT2B28 or UGT2B4 or UGT1A1 or UGT1A8 or UGT1A10 | - Closed in the default model.
UDP-Glucuronosyltransferase 1-10 Precursor, Microsomal | bilirubin + UDP-glucuronate <=> bilirubin-monoglucuronoside + UDP | endoplasmic reticulum | 2.4.1.17 | UGT1A8 | 7945246
Hydroxylation of Androst-4-Ene-3, 17-Dione | 4-androstene-3,17-dione + H+ + NADPH + O2 => H2O + NADP+ + 19-Hydroxyandrost-4-Ene-3,17-Dione | cytosol | 1.14.14.1 | CYP2D6 | 21962087 Closed in the default model.
ESTR2r | 16alpha-hydroxyestrone + H+ + NADH => estriol + NAD+ | endoplasmic reticulum | 6.2.1.2 | - | -